Phenylalanine metabolism in Alteromonas macleodii
Subsystem of GEM-MIT1002_RAST_SEED_model (C-CoMP-STC/GEM-mit1002), a genome-scale metabolic model of Alteromonas macleodii. It holds 9 reactions and 15 genes.
The model file names no subsystems; reactions are grouped by the subsystem or pathway that their identifiers have in BiGG, VMH, KEGG or MetaCyc, so a group may be only a fragment of its pathway.

reaction | equation | compartment | EC | gene rule | PMID
L Phenylalanine tetrahydrobiopterin oxygen oxidoreductase 4 hydroxylating | O2 + L-Phenylalanine + Tetrahydrobiopterin -> H2O + L-Tyrosine + Dihydrobiopterin | cytosol_0 | 1.14.16.1 | MIT1002_01146 | -
L phenylalanine carboxy lyase phenylethylamine forming | L-Phenylalanine + H+ -> CO2 + Phenethylamine | cytosol_0 | 4.1.1.28, 4.1.1.53 | MIT1002_03491 | -
(S)-3-hydroxyacyl-CoA:NAD+ oxidoreductase | NAD + 4 H+ + (3S)-3-Hydroxyadipyl-CoA <-> NADH + 3-Oxoadipyl-CoA | cytosol_0 | 1.1.1.157, 1.1.1.35 | MIT1002_01862 | -
4 hydroxy 2 oxopentanoate pyruvate lyase acetaldehyde forming | Pyruvate + Acetaldehyde <-> 4-Hydroxy-2-oxovalerate | cytosol_0 | 4.1.3.39 | MIT1002_02099 | -
L phenylalanine ammonia lyase trans cinnamate forming | L-Phenylalanine <-> NH3 + (E)-Cinnamate | cytosol_0 | 4.3.1.24, 4.3.1.25, 4.3.1.5 | MIT1002_00905 | -
Phenylpropanoate:NAD+ delta2-oxidoreductase | NADH + H+ + (E)-Cinnamate <-> NAD + Phenylpropanoate | cytosol_0 | 1.3.1.31 | MIT1002_03065 or MIT1002_02201 or MIT1002_02566 or MIT1002_01805 or MIT1002_03157 | -
2-oxopent-4-enoate hydratase | H2O + Oxopent-4-enoate -> 4-Hydroxy-2-oxovalerate | cytosol_0 | 4.2.1.80 | MIT1002_03340 | -
L-Phenylalanine:2-oxoglutarate aminotransferase | 2-Oxoglutarate + L-Phenylalanine <-> L-Glutamate + Phenylpyruvate | cytosol_0 | 2.6.1.1, 2.6.1.5, 2.6.1.57 | MIT1002_02634 or MIT1002_03353 or MIT1002_02346 | -
Phenylpyruvate:oxygen oxidoreductase (hydroxylating,decarboxylating) | O2 + Phenylpyruvate -> CO2 + 2-Hydroxyphenylacetate | cytosol_0 | 1.13.11.27 | MIT1002_01553 | -

Genes: MIT1002_01553, MIT1002_01146, MIT1002_03065, MIT1002_02201, MIT1002_02566, MIT1002_01805, MIT1002_03157, MIT1002_03491, MIT1002_01862, MIT1002_02099, MIT1002_00905, MIT1002_03340, MIT1002_02634, MIT1002_03353, MIT1002_02346